One subsystem of Liners_draftGEM_v4 (V-Varga/Vaginomics__GEMs_MCMM), a genome-scale metabolic model of an organism or community that the file does not name: 18 reactions and 29 genes.

1. sucrose_glucohydrolase, EC 3.2.1.10, 3.2.1.20, 3.2.1.26, 3.2.1.48
   H2O + Sucrose <-> D_Glucose + D_Fructose  (system)
   Genes: GYK47_04330 or GYK47_05070 or Liners_WP_006729061.1 or Liners_WP_164785677.1 or Liners_WP_164785720.1
   Note: Included by getKEGGModelForOrganism (without HMMs)

2. maltose_glucohydrolase, EC 3.2.1.20
   H2O + Maltose <-> 2 D_Glucose  (system)
   Genes: GYK47_04330 or GYK47_05070
   Note: Included by getKEGGModelForOrganism (without HMMs)

3. alpha alpha Trehalose 6 phosphate phosphoglucohydrolase, EC 3.2.1.122, 3.2.1.93
   H2O + alpha alpha Trehalose 6 phosphate <-> D_Glucose + D Glucose 6 phosphate  (system)
   Genes: GYK47_04755 or Liners_WP_006729061.1 or Liners_WP_006738265.1 or Liners_WP_164785677.1 or Liners_WP_164785720.1
   Note: Included by getKEGGModelForOrganism (without HMMs)

4. Maltose 6 phosphate 6 phosphoglucohydrolase, EC 3.2.1.122
   H2O + Maltose 6 phosphate <-> D_Glucose + D Glucose 6 phosphate  (system)
   Genes: GYK47_04755 or Liners_WP_006738265.1
   Note: Included by getKEGGModelForOrganism (without HMMs)

5. Maltose phosphate 1 beta D glucosyltransferase, EC 2.4.1.8
   Orthophosphate + Maltose <-> D_Glucose + beta D Glucose 1 phosphate  (system)
   Genes: GYK47_05060 or Liners_WP_006732151.1
   Note: Included by getKEGGModelForOrganism (without HMMs)

6. Isomaltose 6 alpha D glucanohydrolase, EC 3.2.1.10
   H2O + Isomaltose <-> D_Glucose + alpha D Glucose  (system)
   Genes: Liners_WP_006729061.1 or Liners_WP_164785677.1 or Liners_WP_164785720.1
   Note: Included by getKEGGModelForOrganism (using HMMs)

7. alpha alpha Trehalose orthophosphate beta D glucosyltransferase, EC 2.4.1.64
   Orthophosphate + alpha alpha Trehalose <-> D_Glucose + beta D Glucose 1 phosphate  (system)
   Genes: Liners_WP_006732151.1
   Note: Included by getKEGGModelForOrganism (using HMMs)

8. beta D glucose 1 6 phosphomutase, EC 5.4.2.6
   beta D Glucose 1 phosphate <-> D Glucose 6 phosphate  (system)
   Genes: GYK47_05055 or Liners_WP_006732156.1
   Note: Included by getKEGGModelForOrganism (without HMMs)

9. D glucose 6 phosphate aldose ketose isomerase, EC 5.3.1.9
   D Glucose 6 phosphate <-> D Fructose 6 phosphate  (system)
   Genes: GYK47_00895 or Liners_WP_006731908.1
   Note: Included by getKEGGModelForOrganism (without HMMs)

10. alpha D glucose 1 6 phosphomutase, EC 5.4.2.2, 5.4.2.5
   D Glucose 1 phosphate <-> D Glucose 6 phosphate  (system)
   Genes: GYK47_00225 or Liners_WP_164785878.1
   Note: Included by getKEGGModelForOrganism (without HMMs)

11. 1 4 alpha D Glucan orthophosphate alpha D glucosyltransferase, EC 2.4.1.1
   Orthophosphate + Starch <-> D Glucose 1 phosphate + Amylose  (system)
   Genes: GYK47_01670 or GYK47_01695 or Liners_WP_009310315.1 or Liners_WP_164785711.1 or Liners_WP_164785815.1
   Note: Included by getKEGGModelForOrganism (without HMMs)

12. UTP alpha D glucose 1 phosphate uridylyltransferase, EC 2.7.7.64, 2.7.7.9
   UTP + D Glucose 1 phosphate <-> Diphosphate + UDP_glucose  (system)
   Genes: GYK47_01370 or Liners_WP_006730203.1
   Note: Included by getKEGGModelForOrganism (without HMMs)

13. 1 4 alpha D Glucan maltohydrolase, EC 3.2.1.1, 3.2.1.133, 3.2.1.2
   Starch <-> Maltose + Dextrin  (system)
   Genes: GYK47_05065 or Liners_WP_006730276.1
   Note: Included by getKEGGModelForOrganism (without HMMs)

14. protein N pi phosphohistidine maltose 6 phosphotransferase, EC 2.7.1.208
   Maltose + Protein N pi phospho L histidine -> Protein_histidine + Maltose 6 phosphate  (system)
   Genes: GYK47_04735 or GYK47_04750 or Liners_WP_006729787.1 or Liners_WP_006729790.1
   Note: Included by getKEGGModelForOrganism (without HMMs)

15. maltodextrin_maltohydrolase, EC 3.2.1.1, 3.2.1.133, 3.2.1.2
   H2O + Maltodextrin <-> Maltose  (system)
   Genes: GYK47_05065 or Liners_WP_006730276.1
   Note: Included by getKEGGModelForOrganism (without HMMs)

16. rxn11965, EC 2.7.1.201
   alpha alpha Trehalose + Protein N pi phospho L histidine -> Protein_histidine + alpha alpha Trehalose 6 phosphate  (system)
   Genes: GYK47_04735 or Liners_WP_006729790.1
   Note: Included by getKEGGModelForOrganism (without HMMs)

17. Cyclomaltodextrin dextrin hydrolase decyclizing, EC 3.2.1.54
   H2O + Cyclomaltodextrin <-> Maltodextrin  (system)
   Genes: GYK47_05065 or Liners_WP_006730276.1
   Note: Included by getKEGGModelForOrganism (without HMMs)

18. protein Npi phospho L histidine cellobiose 6 O phosphotransferase, EC 2.7.1.205
   Cellobiose + Protein N pi phospho L histidine -> Protein_histidine + 6 Phospho beta D glucosyl 1 4 D glucose  (system)
   Genes: GYK47_05925
   Note: Included by getKEGGModelForOrganism (without HMMs)

Subsystem: Starch and sucrose metabolism